One subsystem of output_pathwaytools_HS (PaulineGHG/aucomana), a genome-scale metabolic model of an organism or community that the file does not name: 4 reactions and 3 genes.

1. glutamate 5-kinase
   L-glutamate + ATP => γ-L-glutamyl 5-phosphate + ADP  (cytosol)
   Genes: CP000802_1_0270

2. gamma-glutamyl phosphate reductase
   γ-L-glutamyl 5-phosphate + NADPH + H+ => NADP+ + L-glutamate-5-semialdehyde + phosphate  (cytosol)
   Genes: CP000802_1_0271

3. L-glutamate 5-semialdehyde dehydratase (spontaneous)
   H+ + H2O + (S)-1-pyrroline-5-carboxylate <=> L-glutamate-5-semialdehyde  (cytosol)

4. bifunctional protein PutA
   an electron-transfer quinone + L-proline => an electron-transfer quinol + H+ + (S)-1-pyrroline-5-carboxylate  (cytosol)
   Genes: CP000802_1_1124

Subsystem: L-Ndelta-acetylornithine biosynthesis